Nicotinate and nicotinamide metabolism - Pseudomonas sp. SXM-1
KEGG pathway pssx00760
Organism: Pseudomonas sp. SXM-1 (Prokaryotes > Bacteria > other Gammaproteobacteria > Pseudomonas)
Genes are placed on KEGG's reference pathway by orthology. The organism may not use every step.
Only part of this genome's gene assignments is listed here.
Class: Metabolism > Metabolism of cofactors and vitamins

NAD biosynthesis, aspartate => quinolinate => NAD (module M00115, complete in this genome)
(1) L-Aspartate => Iminoaspartate. L-Aspartate + Oxygen <=> Iminoaspartate + Hydrogen peroxide (R00481, EC 1.4.3.16). Catalysed by L-aspartate oxidase: nadB (DCC84_07310).
(2) Iminoaspartate => Quinolinate. Quinolinate + 2 H2O + Orthophosphate <=> Iminoaspartate + Glycerone phosphate (R04292, EC 2.5.1.72). Catalysed by quinolinate synthase: nadA (DCC84_26840).
(3) Quinolinate => Nicotinate D-ribonucleotide. Nicotinate D-ribonucleotide + Diphosphate + CO2 <=> Quinolinate + 5-Phospho-alpha-D-ribose 1-diphosphate (R03348, EC 2.4.2.19). Catalysed by nicotinate-nucleotide pyrophosphorylase (carboxylating): DCC84_11940.
(4) Nicotinate D-ribonucleotide <=> Deamino-NAD+. ATP + Nicotinate D-ribonucleotide <=> Diphosphate + Deamino-NAD+ (R03005, EC 2.7.7.18). Catalysed by nicotinate-nucleotide adenylyltransferase: nadD (DCC84_30000).
(5) Deamino-NAD+ => NAD+. ATP + Deamino-NAD+ + Ammonia <=> AMP + Diphosphate + NAD+ (R00189, EC 6.3.1.5). Catalysed by NAD+ synthase: nadE (DCC84_02880), nadE (DCC84_20060).

Further reactions
* Nicotinate D-ribonucleotide <=> Nicotinate. Nicotinate D-ribonucleotide + Diphosphate + ADP + Orthophosphate <=> Nicotinate + 5-Phospho-alpha-D-ribose 1-diphosphate + ATP + H2O + H+ (R01724, EC 6.3.4.21). Catalysed by nicotinate phosphoribosyltransferase: pncB (DCC84_02885), pncB (DCC84_20065).
* Nicotinate D-ribonucleotide => Nicotinate D-ribonucleoside. Nicotinate D-ribonucleotide + H2O <=> Nicotinate D-ribonucleoside + Orthophosphate (R03346, EC 3.1.3.5). Catalysed by 5'/3'-nucleotidase: surE (DCC84_06380).
* Deamino-NAD+ => Nicotinate D-ribonucleotide. Deamino-NAD+ + H2O <=> AMP + Nicotinate D-ribonucleotide (R03004, EC 3.6.1.22, 3.6.1.9). Catalysed by NAD+ diphosphatase: nudC (DCC84_19215); nucleoside triphosphate diphosphatase: mazG (DCC84_07995).
* NAD+ => Nicotinamide D-ribonucleotide. NAD+ + H2O <=> AMP + Nicotinamide D-ribonucleotide (R00103, EC 3.6.1.22, 3.6.1.9). Catalysed by NAD+ diphosphatase: nudC; nucleoside triphosphate diphosphatase: mazG.
* Nicotinamide D-ribonucleotide <=> NAD+. ATP + Nicotinamide D-ribonucleotide <=> Diphosphate + NAD+ (R00137, EC 2.7.7.18). Catalysed by nicotinate-nucleotide adenylyltransferase: nadD.
* NAD+ <=> NADP+. NADPH + NAD+ + H+ <=> NADP+ + NADH + H+ (R13176, EC 7.1.1.1). Catalysed by proton-translocating NAD(P)+ transhydrogenase subunit beta: DCC84_00570.
* Nicotinamide D-ribonucleotide => Nicotinamide-beta-riboside. Nicotinamide D-ribonucleotide + H2O <=> Nicotinamide-beta-riboside + Orthophosphate (R02323, EC 3.1.3.5). Catalysed by 5'/3'-nucleotidase: surE.

Modules complete in this genome
* NAD biosynthesis, aspartate => quinolinate => NAD (M00115)
